One subsystem of AGORA 1.03 Vibrio furnissii NCTC 11218, a genome-scale metabolic model of Vibrio furnissii NCTC 11218: 13 reactions and 16 genes.

reaction | equation | compartment | EC | gene rule | PMID
adenylsuccinate lyase | N6-(1,2-Dicarboxyethyl)-AMP ⇌ AMP + Fumarate | cytosol | 4.3.2.2 | 903510.3.peg.1521 or 903510.3.peg.1637 | -
adenylosuccinate lyase | (S)-2-[5-Amino-1-(5-phospho-D-ribosyl)imidazole-4-carboxamido]succinate ⇌ 5-Amino-1-(5-Phospho-D-ribosyl)imidazole-4-carboxamide + Fumarate | cytosol | 4.3.2.2 | 903510.3.peg.1521 or 903510.3.peg.1637 | -
Phosphoribosylaminoimidazolecarboxamide Formyltransferase | 10-Formyltetrahydrofolate + 5-Amino-1-(5-Phospho-D-ribosyl)imidazole-4-carboxamide ⇌ 5-Formamido-1-(5-phospho-D-ribosyl)imidazole-4-carboxamide + 5,6,7,8-Tetrahydrofolate | cytosol | 2.1.2.3 | 903510.3.peg.75 | -
IMP Cyclohydrolase | H2O + IMP ⇌ 5-Formamido-1-(5-phospho-D-ribosyl)imidazole-4-carboxamide | cytosol | 2.1.2.3, 3.5.4.10 | 903510.3.peg.75 | -
Glutamine Phosphoribosyldiphosphate Amidotransferase | L-glutamine + H2O + 5-Phospho-alpha-D-ribose 1-diphosphate → L-glutamate(1-) + Diphosphate + 5-Phospho-beta-D-ribosylamine | cytosol | 2.4.2.14 | 903510.3.peg.2510 | -
phosphoribosylglycinamide synthetase | ATP + Glycine + 5-Phospho-beta-D-ribosylamine → ADP + N1-(5-Phospho-D-ribosyl)glycinamide + H+ + phosphate | cytosol | - | 903510.3.peg.76 | -
phosphoribosylglycinamide formyltransferase, irreversible | 10-Formyltetrahydrofolate + N1-(5-Phospho-D-ribosyl)glycinamide → N2-Formyl-N1-(5-phospho-D-ribosyl)glycinamide + H+ + 5,6,7,8-Tetrahydrofolate | cytosol | - | 903510.3.peg.1053 or 903510.3.peg.2058 | -
Phosphoribosylformylglycinamidine Synthase | ATP + N2-Formyl-N1-(5-phospho-D-ribosyl)glycinamide + L-glutamine + H2O → ADP + 2-(Formamido)-N1-(5-phospho-D-ribosyl)acetamidine + L-glutamate(1-) + H+ + phosphate | cytosol | 6.3.5.3 | 903510.3.peg.2625 or 903510.3.peg.2626 | -
phosphoribosylaminoimidazole synthase | ATP + 2-(Formamido)-N1-(5-phospho-D-ribosyl)acetamidine → ADP + 5-amino-1-(5-phospho-D-ribosyl)imidazole + 2 H+ + phosphate | cytosol | 6.3.3.1 | 903510.3.peg.1054 | -
Phosphoribosylaminoimidazole carboxylase | 5-amino-1-(5-phospho-D-ribosyl)imidazole + ATP + Bicarbonate → 5-amino-1-(5-phospho-D-ribosyl)imidazole-4-carboxylate + ADP + H+ + phosphate | cytosol | - | 903510.3.peg.248 or 903510.3.peg.249 | -
phosphoribosylaminoimidazolesuccinocarboxamide synthase | 5-amino-1-(5-phospho-D-ribosyl)imidazole-4-carboxylate + L-aspartate(1-) + ATP → (S)-2-[5-Amino-1-(5-phospho-D-ribosyl)imidazole-4-carboxamido]succinate + ADP + H+ + phosphate | cytosol | 6.3.2.6 | 903510.3.peg.2094 | -
GAR transformylase-T | ATP + Formate + N1-(5-Phospho-D-ribosyl)glycinamide → ADP + N2-Formyl-N1-(5-phospho-D-ribosyl)glycinamide + H+ + phosphate | cytosol | 2.1.2, 2.1.2.- | g.3645.peg.1156 | -
Insosine Kinase | ATP + Inosine → ADP + H+ + IMP | cytosol | 2.7.1.73 | g.3645.peg.3424 or g.3645.peg.97 | -

Genes: 903510.3.peg.1521, 903510.3.peg.1637, 903510.3.peg.75, 903510.3.peg.248, 903510.3.peg.249, 903510.3.peg.1053, 903510.3.peg.2058, g.3645.peg.1156, 903510.3.peg.2510, g.3645.peg.3424, g.3645.peg.97, 903510.3.peg.76, 903510.3.peg.1054, 903510.3.peg.2094, 903510.3.peg.2625, 903510.3.peg.2626

Subsystem: Purine synthesis